organ_specific_metabolic_network_Adipose_Aggregate_fasting (cfoguet/cobrafunctions): Transport (part 4 of 6)
Organism: an organism or community that the file does not name
627 reactions and 359 genes.
The model file names no subsystems; reactions are grouped by the subsystem or pathway that their identifiers have in BiGG, VMH, KEGG or MetaCyc, so a group may be only a fragment of its pathway.

147. Alanine-Sodium Symporter
   L-Alanine [extracellular space] + Sodium [extracellular space] -> L-Alanine [cytosol] + Sodium [cytosol]
   Genes: 54407 or 6542 or 11254 or 6541 or 81539 or 55089 or 84889 or (340024 and 57393) or (340024 and 59272)

148. Transport of Alanine via Pat4
   L-Alanine [extracellular space] <-> L-Alanine [cytosol]
   Genes: 120103

149. Amino Acid-Polyamine-Organocation (Apc) Tcdb:2.A.3.8.1
   L-Phenylalanine [cytosol] + L-Serine [extracellular space] <-> L-Phenylalanine [extracellular space] + L-Serine [cytosol]
   Genes: 8140

150. Amino Acid-Polyamine-Organocation (Apc) Tcdb:2.A.3.8.1
   L-Phenylalanine [extracellular space] + L-Proline [cytosol] <-> L-Phenylalanine [cytosol] + L-Proline [extracellular space]
   Genes: 8140

151. Na+/Proline-L Symporter
   Sodium [extracellular space] + L-Proline [extracellular space] -> Sodium [cytosol] + L-Proline [cytosol]
   Genes: 55089 or 81539 or 54407 or (340024 and 57393) or (340024 and 59272)

152. Transport of Proline via Pat4
   L-Proline [extracellular space] <-> L-Proline [cytosol]
   Genes: 120103

153. Transport of L-Proline by the Apical Imino Amino Acid Transporters
   Chloride ion [extracellular space] + 2 Sodium [extracellular space] + L-Proline [extracellular space] -> Chloride ion [cytosol] + 2 Sodium [cytosol] + L-Proline [cytosol]
   Genes: 54716 and 57393

154. Chloride Transport by Cftr
   Chloride ion [cytosol] <-> Chloride ion [extracellular space]
   Genes: 1080

155. Sulfate Transport via Chloride Antiport (2:1)
   Chloride ion [cytosol] + 2 Sulfate [extracellular space] -> Chloride ion [extracellular space] + 2 Sulfate [cytosol]
   Genes: 65010 or 65010 or 65010

156. Sulfate Transport via Sodium Symport
   2 Sodium [extracellular space] + Sulfate [extracellular space] <-> 2 Sodium [cytosol] + Sulfate [cytosol]
   Genes: 26266

157. "Sulfate Transport, Lysosomal"
   Sulfate [compartment l] <-> Sulfate [cytosol]

158. Transport of 5-Hydroxyindoleacetate
   5-Hydroxyindoleacetic acid [extracellular space] + Sulfate [cytosol] <-> 5-Hydroxyindoleacetic acid [cytosol] + Sulfate [extracellular space]
   Genes: 6521

159. HMR_9590
   2 Hydrogen Ion [extracellular space] + Sulfate [extracellular space] -> 2 Hydrogen Ion [cytosol] + Sulfate [cytosol]
   Genes: 10861 or 1836

160. 3-Methyl-2-Oxobutanoate Mitochondrial Transport via Proton Symport
   alpha-Ketoisovaleric acid [cytosol] + Hydrogen Ion [cytosol] -> alpha-Ketoisovaleric acid [mitochondrion] + Hydrogen Ion [mitochondrion]

161. K Transport
   Hydrogen Ion [cytosol] + Potassium [extracellular space] <-> Hydrogen Ion [extracellular space] + Potassium [cytosol]

162. N-Acetylneuraminate Proton Symport
   N-Acetylneuraminic acid [extracellular space] + Hydrogen Ion [extracellular space] -> N-Acetylneuraminic acid [cytosol] + Hydrogen Ion [cytosol]

163. Proton Diffusion
   Hydrogen Ion [extracellular space] <-> Hydrogen Ion [cytosol]

164. Seratonin Reversible Transport in via Sodium Symport/Potassium Antiport (1:2)
   2 Potassium [cytosol] + 2 Sodium [extracellular space] + Serotonin [extracellular space] <-> 2 Potassium [extracellular space] + 2 Sodium [cytosol] + Serotonin [cytosol]
   Genes: 6532

165. "Transport of Methylmalonate, Antiport with Sulphate"
   Methylmalonic acid [cytosol] + Sulfate [extracellular space] <-> Methylmalonic acid [extracellular space] + Sulfate [cytosol]

166. "Transport of Methylmalonate, Antiport with Sulphite"
   Methylmalonic acid [cytosol] + Sulfite [extracellular space] <-> Methylmalonic acid [extracellular space] + Sulfite [cytosol]

167. HMR_3951
   Sodium [cytosol] + Sulfite [cytosol] <-> Sodium [extracellular space] + Sulfite [extracellular space]

168. Y+Lat2 Utilized Transport
   Sodium [extracellular space] + L-Phenylalanine [extracellular space] + L-Serine [cytosol] -> Sodium [cytosol] + L-Phenylalanine [cytosol] + L-Serine [extracellular space]
   Genes: 9057

169. L-Serine via Sodium Symport
   Sodium [extracellular space] + L-Serine [extracellular space] -> Sodium [cytosol] + L-Serine [cytosol]
   Genes: 81539 or 11254 or 54407 or 55089 or (340024 and 57393) or (340024 and 59272)

170. L-Serine Ammonia-Lyase Ec:4.3.1.17
   L-Serine [cytosol] -> Ammonia [cytosol] + Pyruvic acid [[]
   Genes: 10993

171. L-Serine:Pyruvate Aminotransferase
   Pyruvic acid [[] + L-Serine [cytosol] -> L-Alanine [cytosol] + Hydroxypyruvic acid [[]
   Genes: 189

172. L-Serine/Glutamine Reversible Antiport
   L-Glutamine [cytosol] + L-Serine [extracellular space] <-> L-Glutamine [extracellular space] + L-Serine [cytosol]
   Genes: 56301 and 6520

173. "Transport of L-Glutamine via Sodium Symport, Reversible"
   L-Glutamine [extracellular space] + Sodium [extracellular space] -> L-Glutamine [cytosol] + Sodium [cytosol]
   Genes: 81539 or 11254 or 54407 or 55089 or (340024 and 57393) or (340024 and 59272)

174. Major Facilitator (Mfs) Tcdb:2.A.1.44.1
   L-Glutamine [extracellular space] <-> L-Glutamine [cytosol]
   Genes: 8501

175. Amino Acid-Polyamine-Organocation (Apc) Tcdb:2.A.3.8.1
   L-Isoleucine [cytosol] + L-Serine [extracellular space] <-> L-Isoleucine [extracellular space] + L-Serine [cytosol]
   Genes: 8140

176. Transport of L-Isoleucine via Diffusion
   L-Isoleucine [extracellular space] <-> L-Isoleucine [cytosol]
   Genes: 8501 or 124935

177. "Transport of Isoleucine, Mitochondrial "
   L-Isoleucine [cytosol] <-> L-Isoleucine [mitochondrion]

178. Amino Acid-Polyamine-Organocation (Apc) Tcdb:2.A.3.8.15
   L-Arginine [extracellular space] + L-Serine [cytosol] -> L-Arginine [cytosol] + L-Serine [extracellular space]
   Genes: 11136

179. Major Facilitator (Mfs) Tcdb:2.A.1.44.1
   L-Serine [extracellular space] <-> L-Serine [cytosol]
   Genes: 8501

180. Amino Acid-Polyamine-Organocation (Apc) Tcdb:2.A.3.8.1
   L-Serine [extracellular space] + L-Tryptophan [cytosol] <-> L-Serine [cytosol] + L-Tryptophan [extracellular space]
   Genes: 8140

181. Y+Lat2 Utilized Transport
   Sodium [extracellular space] + L-Serine [cytosol] + L-Valine [extracellular space] -> Sodium [cytosol] + L-Serine [extracellular space] + L-Valine [cytosol]
   Genes: 9057

182. Amino Acid-Polyamine-Organocation (Apc) Tcdb:2.A.3.8.1
   L-Cysteine [cytosol] + L-Serine [extracellular space] <-> L-Cysteine [extracellular space] + L-Serine [cytosol]
   Genes: 8140

183. "Transport of L-Cysteine via Sodium Symport, Reversible"
   L-Cysteine [extracellular space] + Sodium [extracellular space] -> L-Cysteine [cytosol] + Sodium [cytosol]
   Genes: 11254 or 54407 or (340024 and 57393) or (340024 and 59272)

184. Amino Acid-Polyamine-Organocation (Apc) Tcdb:2.A.3.8.1
   L-Cysteine [extracellular space] + L-Threonine [cytosol] <-> L-Cysteine [cytosol] + L-Threonine [extracellular space]
   Genes: 8140

185. Transport of L-Cysteine via Diffusion
   L-Cysteine [extracellular space] <-> L-Cysteine [cytosol]
   Genes: 124935

186. L-Threonine via Sodium Symport
   Sodium [extracellular space] + L-Threonine [extracellular space] -> Sodium [cytosol] + L-Threonine [cytosol]
   Genes: 11254 or 81539 or 54407 or (340024 and 57393) or (340024 and 59272)

187. Major Facilitator (Mfs) Tcdb:2.A.1.44.1
   L-Threonine [extracellular space] <-> L-Threonine [cytosol]
   Genes: 8501

188. Amino Acid-Polyamine-Organocation (Apc) Tcdb:2.A.3.8.1
   L-Threonine [cytosol] + L-Valine [extracellular space] <-> L-Threonine [extracellular space] + L-Valine [cytosol]
   Genes: 8140

189. Valine Reversible Mitochondrial Transport
   L-Valine [cytosol] <-> L-Valine [mitochondrion]

190. L-Valine Transport via Diffusion (Extracellular to Cytosol)
   L-Valine [extracellular space] <-> L-Valine [cytosol]
   Genes: 8501 or 124935

191. L-Tryptophan Transport
   L-Tryptophan [extracellular space] <-> L-Tryptophan [cytosol]
   Genes: 11254 or (340024 and 57393) or (340024 and 59272)

192. "L-Tryptophan:Oxygen 2, 3-Oxidoreductase (Decyclizing)"
   Oxygen [cytosol] + L-Tryptophan [cytosol] -> L-Formylkynurenine [[]
   Genes: 6999 or 169355 or 3620

193. N-Formyl-L-Kynurenine Amidohydrolase
   L-Formylkynurenine [[] + H2O [cytosol] -> L-Kynurenine [[] + Formic acid [[] + Hydrogen Ion [cytosol]
   Genes: 125061

194. Formate-Tetrahydrofolate Ligase
   ATP [cytosol] + Formic acid [[] + Tetrahydrofolic acid [cytosol] -> 10-Formyltetrahydrofolate [cytosol] + ADP [cytosol] + Phosphate [cytosol]
   Genes: 25902 or 4522

195. 10-Formyltetrahydrofolate Mitochondrial Transport via Diffusion
   10-Formyltetrahydrofolate [cytosol] <-> 10-Formyltetrahydrofolate [mitochondrion]

196. Amino Acid-Polyamine-Organocation (Apc) Tcdb:2.A.3.8.15
   L-Arginine [extracellular space] + Glycine [cytosol] -> L-Arginine [cytosol] + Glycine [extracellular space]
   Genes: 11136

197. Bilirubin Transport via Bicarbonate Antiport
   Bilirubin [extracellular space] + Hydrogen carbonate [cytosol] <-> Bilirubin [cytosol] + Hydrogen carbonate [extracellular space]
   Genes: 10599

198. "Lipid, Flip-Flop Intracellular Transport"
   Bilirubin [cytosol] <-> Bilirubin [endoplasmic reticulum]

199. "UDP-Glucuronosyltransferase 1-10 Precursor, Microsomal"
   Bilirubin [endoplasmic reticulum] + Uridine diphosphate glucuronic acid [[] <-> Mono(Glucosyluronic Acid)Bilirubin [[] + Uridine 5'-diphosphate [endoplasmic reticulum]
   Genes: 54576

200. Resistance-Nodulation-Cell Division (Rnd) Tcdb:2.A.60.1.14
   Bilirubin [extracellular space] + Glutathione [cytosol] + Hydrogen carbonate [cytosol] <-> Bilirubin [cytosol] + Glutathione [extracellular space] + Hydrogen carbonate [extracellular space]
   Genes: 6579

201. "UDP-Glucuronosyltransferase 1-10 Precursor, Cytosol"
   Bilirubin [cytosol] + Uridine diphosphate glucuronic acid [[] <-> Mono(Glucosyluronic Acid)Bilirubin [[] + Uridine 5'-diphosphate [cytosol]

202. Bilirubin Monoglucuronide Transport Mdr
   ATP [cytosol] + Mono(Glucosyluronic Acid)Bilirubin [[] + H2O [cytosol] -> ADP [cytosol] + Mono(Glucosyluronic Acid)Bilirubin [[] + Hydrogen Ion [cytosol] + Phosphate [cytosol]
   Genes: 4363

203. Resistance-Nodulation-Cell Division (Rnd) Tcdb:2.A.60.1.5
   Mono(Glucosyluronic Acid)Bilirubin [[] + Glutathione [cytosol] + Hydrogen carbonate [cytosol] <-> Mono(Glucosyluronic Acid)Bilirubin [[] + Glutathione [extracellular space] + Hydrogen carbonate [extracellular space]
   Genes: 10599

204. Resistance-Nodulation-Cell Division (Rnd) Tcdb:2.A.60.1.14
   Glutathione [cytosol] + Hydrogen carbonate [cytosol] + Liothyronine [extracellular space] <-> Glutathione [extracellular space] + Hydrogen carbonate [extracellular space] + Liothyronine [cytosol]
   Genes: 6579

205. Resistance-Nodulation-Cell Division (Rnd) Tcdb:2.A.60.1.14
   Cholic acid [extracellular space] + Glutathione [cytosol] + Hydrogen carbonate [cytosol] <-> Cholic acid [cytosol] + Glutathione [extracellular space] + Hydrogen carbonate [extracellular space]
   Genes: 6579

206. Active Transport
   Cholic acid [cytosol] <-> Cholic acid [endoplasmic reticulum]

207. Cholate Transport via Bicarbonate Antiport
   Cholic acid [extracellular space] + Hydrogen carbonate [cytosol] <-> Cholic acid [cytosol] + Hydrogen carbonate [extracellular space]
   Genes: 6579 or 10599

208. Estradiol Glucuronide Transport via Bicarbonate Antiport
   17-beta-Estradiol-3-glucuronide [extracellular space] + Hydrogen carbonate [cytosol] <-> 17-beta-Estradiol-3-glucuronide [cytosol] + Hydrogen carbonate [extracellular space]
   Genes: 28234 or 28231 or 10599 or 6579 or 53919

209. 17-Beta-D-Glucuronide Transport (ATP-Dependent)
   ATP [cytosol] + 17-beta-Estradiol-3-glucuronide [cytosol] + H2O [cytosol] -> ADP [cytosol] + 17-beta-Estradiol-3-glucuronide [extracellular space] + Hydrogen Ion [cytosol] + Phosphate [cytosol]
   Genes: 10257

210. 17Beta-Estradiol 3-Glucosiduronic Acid Transport by ABCa8
   ATP [cytosol] + 17-beta-Estradiol-3-glucuronide [extracellular space] + H2O [cytosol] -> ADP [cytosol] + 17-beta-Estradiol-3-glucuronide [cytosol] + Hydrogen Ion [cytosol] + Phosphate [cytosol]
   Genes: 10351

211. Glucuronidated Compound Transport
   17-beta-Estradiol-3-glucuronide [cytosol] <-> 17-beta-Estradiol-3-glucuronide [endoplasmic reticulum]

212. T3 Transport via Bicarbonate Antiport
   Hydrogen carbonate [cytosol] + Liothyronine [extracellular space] <-> Hydrogen carbonate [extracellular space] + Liothyronine [cytosol]
   Genes: 28234 or 28231 or 10599 or 6579 or 53919

213. Bicarbonate Transport (Na/Hco3 Symport)
   Hydrogen carbonate [extracellular space] + Sodium [extracellular space] <-> Hydrogen carbonate [cytosol] + Sodium [cytosol]
   Genes: 9497

214. Taurocholate Transport via Bicarbonate Antiport
   Hydrogen carbonate [cytosol] + Taurocholic acid [extracellular space] <-> Hydrogen carbonate [extracellular space] + Taurocholic acid [cytosol]
   Genes: 28231 or 6579 or 28234 or 10599

215. Resistance-Nodulation-Cell Division (Rnd) Tcdb:2.A.60.1.2
   Glutathione [cytosol] + Hydrogen carbonate [cytosol] + Leukotriene A4 [extracellular space] <-> Glutathione [extracellular space] + Hydrogen carbonate [extracellular space] + Leukotriene A4 [cytosol]
   Genes: 6578

216. Resistance-Nodulation-Cell Division (Rnd) Tcdb:2.A.60.1.2
   Glutathione [cytosol] + Hydrogen carbonate [cytosol] + Leukotriene B4 [extracellular space] <-> Glutathione [extracellular space] + Hydrogen carbonate [extracellular space] + Leukotriene B4 [cytosol]
   Genes: 6578

217. Transport of Leukotriene B4
   Leukotriene B4 [extracellular space] <-> Leukotriene B4 [cytosol]
   Genes: 387775

218. Transport of Leukotriene A4
   Leukotriene A4 [extracellular space] <-> Leukotriene A4 [cytosol]
   Genes: 387775

219. Choloyl Coenzyme A:Glycine N-Choloyltransferase Bile Acid Biosynthesis
   Choloyl-CoA [cytosol] + Taurine [[] <-> CoA [cytosol] + Taurocholic acid [cytosol]
   Genes: 570

220. UDP Intracellular Transport
   Uridine 5'-diphosphate [cytosol] <-> Uridine 5'-diphosphate [compartment l]

221. "N-Acetylgalactosaminidase, Alpha-"
   Tn Antigen [compartment l] + Hydrogen Ion [compartment l] + Uridine 5'-diphosphate [compartment l] -> Protein-Linked Serine Or Threonine Residue (O-Glycosylation Site) [[] + Uridine diphosphate-N-acetylgalactosamine [compartment l]
   Genes: 4668

222. UDPacgal Intracellular Transport
   Uridine diphosphate-N-acetylgalactosamine [cytosol] <-> Uridine diphosphate-N-acetylgalactosamine [compartment l]

223. L-Methionine Transport in via Sodium Symport
   L-Methionine [extracellular space] + Sodium [extracellular space] -> L-Methionine [cytosol] + Sodium [cytosol]
   Genes: 81539 or 11254 or 54407 or 6584 or (340024 and 57393) or (340024 and 59272)

224. L-Methionine Transport via Diffusion (Extracellular to Cytosol)
   L-Methionine [extracellular space] <-> L-Methionine [cytosol]
   Genes: 8501 or 124935

225. Major Facilitator (Mfs) Tcdb:2.A.1.13.1
   L-Lactic acid [extracellular space] + All-trans-retinoic acid [cytosol] <-> L-Lactic acid [cytosol] + All-trans-retinoic acid [extracellular space]
   Genes: 6566

226. Retinoic Acid Transport
   All-trans-retinoic acid [cytosol] <-> All-trans-retinoic acid [extracellular space]

227. "Propionate Transport, Diffusion"
   Propionic acid [cytosol] -> Propionic acid [mitochondrion]

228. Major Facilitator (Mfs) Tcdb:2.A.1.13.1
   Butyric acid [cytosol] + Propionic acid [extracellular space] <-> Butyric acid [extracellular space] + Propionic acid [cytosol]
   Genes: 6566

229. HMR_0155
   Butyric acid [extracellular space] <-> Butyric acid [cytosol]
   Genes: 28965 or 2170 or 376497 or 948 or 11000 or 2169 or 2168 or 2173 or 2171 or 10999 or 2172 or 2167 or 646486 or 646480

230. "Malate Transport, Mitochondrial"
   L-Malic acid [cytosol] + Phosphate [mitochondrion] <-> L-Malic acid [mitochondrion] + Phosphate [cytosol]
   Genes: 1468

231. "Malic Enzyme (NAD), Mitochondrial"
   L-Malic acid [mitochondrion] + NAD [mitochondrion] -> CO2 [mitochondrion] + NADH [mitochondrion] + Pyruvic acid [[]
   Genes: 4200

232. Pyruvate Dehydrogenase
   CoA [mitochondrion] + NAD [mitochondrion] + Pyruvic acid [[] -> Acetyl-CoA [mitochondrion] + CO2 [mitochondrion] + NADH [mitochondrion]
   Genes: ((1738 and 8050) and (5161 and 5162) and 1737) or ((1738 and 8050) and (5160 and 5162) and 1737)

233. "Malic Enzyme (NADP), Mitochondrial"
   L-Malic acid [mitochondrion] + NADP [mitochondrion] -> CO2 [mitochondrion] + NADPH [mitochondrion] + Pyruvic acid [[]
   Genes: 4200 or 10873

234. Malic Enzyme (NADP)
   L-Malic acid [cytosol] + NADP [cytosol] -> CO2 [cytosol] + NADPH [cytosol] + Pyruvic acid [[]
   Genes: 4199

235. Transport of L-Malate
   L-Malic acid [extracellular space] <-> L-Malic acid [cytosol]

236. 3-Mercaptopyruvate Sulfurtransferase
   Hydrogen cyanide [cytosol] + 3-Mercaptopyruvic acid [[] -> Hydrogen Ion [cytosol] + Pyruvic acid [[] + Thiocyanate [cytosol]
   Genes: 4357

237. Thiocyanate Transport via Diffusion (Cytosol to Extracellular)
   Thiocyanate [cytosol] -> Thiocyanate [extracellular space]

238. "Transport of peroxide Anion via Diffusion, Mitochondrial"
   Superoxide [cytosol] <-> Superoxide [mitochondrion]

239. L-Histidine Transport via Diffusion (Extracellular to Cytosol)
   L-Histidine [extracellular space] <-> L-Histidine [cytosol]
   Genes: 55089

240. Y+Lat2 Utilized Transport
   L-Lysine [extracellular space] + Ornithine [cytosol] <-> L-Lysine [cytosol] + Ornithine [extracellular space]
   Genes: 9057

241. Ornithine Transport via Diffusion (Extracellular to Cytosol)
   Ornithine [extracellular space] -> Ornithine [cytosol]
   Genes: 6542 or 6541 or 84889

242. "5, 6, 7, 8-Tetrahydrofolate Transport, Diffusion, Mitochondrial"
   Tetrahydrofolic acid [cytosol] <-> Tetrahydrofolic acid [mitochondrion]

243. "Formate-Tetrahydrofolate Ligase, Mitochondrial"
   ATP [mitochondrion] + Formic acid [[] + Tetrahydrofolic acid [mitochondrion] -> 10-Formyltetrahydrofolate [mitochondrion] + ADP [mitochondrion] + Phosphate [mitochondrion]
   Genes: 25902 or 4522

244. "Fumarate Transport, Mitochondrial"
   Fumaric acid [cytosol] + Phosphate [mitochondrion] <-> Fumaric acid [mitochondrion] + Phosphate [cytosol]
   Genes: 1468

245. Transport of Fumarate
   Fumaric acid [extracellular space] <-> Fumaric acid [cytosol]

246. Aldosterone Transport
   Aldosterone [cytosol] <-> Aldosterone [extracellular space]

247. Aldosterone Intracellular Transport
   Aldosterone [cytosol] <-> Aldosterone [mitochondrion]

248. "AMP Transporter, Peroxisome"
   AMP [cytosol] <-> AMP [compartment x]

249. Androsterone Intracellular Transport
   Androsterone [endoplasmic reticulum] <-> Androsterone [cytosol]

250. L-Ascorbate Transport via Facilitated Diffusion
   Ascorbic acid [extracellular space] <-> Ascorbic acid [cytosol]

251. L-Ascorbate Transport via Proton Symport
   Ascorbic acid [extracellular space] + Sodium [extracellular space] <-> Ascorbic acid [cytosol] + Sodium [cytosol]
   Genes: 9962 or 9963 or 9962 or 9963

252. "AMP/ATP Transporter, Endoplasmic Reticulum"
   AMP [endoplasmic reticulum] + ATP [cytosol] <-> AMP [cytosol] + ATP [endoplasmic reticulum]

253. "V-Type ATPase, H+ Transporting, Lysosomal"
   ATP [cytosol] + H2O [cytosol] -> ADP [cytosol] + Hydrogen Ion [compartment l] + Phosphate [cytosol]
   Genes: ((50617 and 533 and 527 and 8992 and 245972) or (50617 and 533 and 527 and 8992 and 9114) or (533 and 527 and 8992 and 535 and 245972) or (533 and 527 and 8992 and 535 and 9114) or (533 and 527 and 8992 and 50617 and 245972) or (533 and 527 and 8992 and 10312 and 9114) or (533 and 527 and 8992 and 245972 and 50617) or (533 and 527 and 8992 and 9114 and 23545) or (533 and 527 and 8992 and 10312 and 245972) or (533 and 527 and 8992 and 50617 and 9114) or (533 and 527 and 8992 and 245972 and 23545) or (533 and 527 and 8992 and 9114 and 50617) or (533 and 527 and 8992 and 10312 and 245972) or (533 and 527 and 8992 and 10312 and 9114)) and ((51382 and 9296 and 529 and 245973 and 523 and 51606 and 9550 and 526) or (51382 and 9296 and 127124 and 245973 and 525 and 90423 and 51606 and 523) or (51382 and 51606 and 9296 and 534 and 90423 and 523 and 526 and 528) or (51382 and 9296 and 245973 and 534 and 523 and 90423 and 51606 and 526) or (51382 and 9296 and 534 and 51606 and 529 and 528 and 523 and 526) or (51382 and 51606 and 9296 and 534 and 529 and 523 and 528 and 526) or (51382 and 51606 and 9296 and 127124 and 529 and 525 and 523 and 528) or (51382 and 9296 and 245973 and 90423 and 127124 and 51606 and 523 and 526) or (51382 and 9296 and 127124 and 529 and 525 and 523 and 51606 and 528) or (51382 and 9296 and 51606 and 529 and 245973 and 534 and 525 and 523) or (51382 and 9296 and 534 and 528 and 523 and 90423 and 51606 and 526) or (51382 and 51606 and 9296 and 523 and 90423 and 9550 and 528 and 526) or (51382 and 51606 and 9296 and 534 and 245973 and 525 and 90423 and 523) or (51382 and 9296 and 534 and 525 and 529 and 528 and 523 and 51606) or (51382 and 9296 and 90423 and 127124 and 51606 and 523 and 526 and 528) or (51382 and 51606 and 9296 and 534 and 90423 and 528 and 523 and 526) or (51382 and 9296 and 51606 and 529 and 525 and 523 and 127124 and 528) or (51382 and 51606 and 9296 and 534 and 529 and 528 and 525 and 523) or (51382 and 9296 and 529 and 523 and 51606 and 127124 and 528 and 526) or (51382 and 51606 and 9296 and 534 and 525 and 90423 and 528 and 523) or (51382 and 9296 and 534 and 90423 and 51606 and 523 and 526 and 528) or (51382 and 51606 and 9296 and 525 and 523 and 90423 and 9550 and 528) or (51382 and 51606 and 9296 and 534 and 525 and 90423 and 528 and 523) or (51382 and 9296 and 127124 and 245973 and 525 and 523 and 90423 and 51606) or (51382 and 9296 and 245973 and 525 and 90423 and 127124 and 51606 and 523) or (51382 and 9296 and 534 and 525 and 51606 and 529 and 523 and 528) or (51382 and 51606 and 9296 and 127124 and 529 and 528 and 523 and 526) or (51382 and 51606 and 9296 and 127124 and 90423 and 523 and 526 and 528) or (51382 and 9296 and 127124 and 529 and 523 and 51606 and 528 and 526) or (51382 and 51606 and 9296 and 525 and 90423 and 127124 and 528 and 523) or (51382 and 9296 and 90423 and 127124 and 51606 and 528 and 523 and 526) or (51382 and 9296 and 245973 and 534 and 525 and 90423 and 51606 and 523) or (51382 and 51606 and 9296 and 127124 and 529 and 245973 and 523 and 526) or (51382 and 51606 and 9296 and 245973 and 523 and 90423 and 9550 and 526) or (51382 and 9296 and 528 and 534 and 523 and 90423 and 51606 and 526) or (51382 and 9296 and 127124 and 525 and 90423 and 51606 and 528 and 523) or (51382 and 51606 and 9296 and 529 and 534 and 525 and 523 and 528) or (51382 and 9296 and 51606 and 127124 and 529 and 245973 and 523 and 526) or (51382 and 51606 and 9296 and 529 and 528 and 523 and 127124 and 526) or (51382 and 51606 and 9296 and 534 and 90423 and 528 and 523 and 526) or (51382 and 9296 and 534 and 51606 and 529 and 523 and 526 and 528) or (51382 and 9296 and 534 and 529 and 528 and 523 and 51606 and 526) or (51382 and 9296 and 534 and 90423 and 51606 and 523 and 526 and 528) or (51382 and 9296 and 127124 and 529 and 528 and 523 and 51606 and 526) or (51382 and 9296 and 127124 and 90423 and 51606 and 528 and 523 and 526) or (51382 and 9296 and 529 and 528 and 523 and 51606 and 9550 and 526) or (51382 and 9296 and 534 and 525 and 51606 and 529 and 528 and 523) or (51382 and 9296 and 529 and 245973 and 523 and 51606 and 127124 and 526) or (51382 and 51606 and 9296 and 529 and 245973 and 523 and 9550 and 526) or (51382 and 9296 and 127124 and 525 and 90423 and 51606 and 523 and 528) or (51382 and 9296 and 51606 and 127124 and 529 and 525 and 523 and 528) or (51382 and 9296 and 51606 and 529 and 523 and 127124 and 528 and 526) or (51382 and 9296 and 523 and 90423 and 51606 and 9550 and 528 and 526) or (51382 and 9296 and 534 and 525 and 90423 and 51606 and 528 and 523) or (51382 and 9296 and 51606 and 127124 and 529 and 528 and 525 and 523) or (51382 and 51606 and 9296 and 529 and 245973 and 534 and 523 and 526) or (51382 and 9296 and 534 and 525 and 51606 and 529 and 523 and 528) or (51382 and 9296 and 245973 and 523 and 90423 and 51606 and 9550 and 526) or (51382 and 51606 and 9296 and 529 and 528 and 523 and 9550 and 526) or (51382 and 51606 and 9296 and 525 and 127124 and 529 and 528 and 523) or (51382 and 51606 and 9296 and 528 and 525 and 523 and 90423 and 9550) or (51382 and 9296 and 529 and 245973 and 525 and 523 and 51606 and 127124) or (51382 and 51606 and 9296 and 534 and 525 and 90423 and 523 and 528) or (51382 and 51606 and 9296 and 245973 and 525 and 523 and 90423 and 9550) or (51382 and 9296 and 51606 and 529 and 245973 and 523 and 127124 and 526) or (51382 and 9296 and 245973 and 523 and 90423 and 51606 and 127124 and 526) or (51382 and 9296 and 534 and 51606 and 529 and 523 and 526 and 528) or (51382 and 9296 and 534 and 51606 and 529 and 245973 and 523 and 526) or (51382 and 9296 and 127124 and 245973 and 523 and 90423 and 51606 and 526) or (51382 and 9296 and 529 and 528 and 523 and 51606 and 127124 and 526) or (51382 and 51606 and 9296 and 127124 and 525 and 90423 and 528 and 523) or (51382 and 9296 and 51606 and 245973 and 525 and 523 and 90423 and 9550) or (51382 and 51606 and 9296 and 90423 and 127124 and 523 and 526 and 528) or (51382 and 51606 and 9296 and 245973 and 90423 and 127124 and 523 and 526) or (51382 and 9296 and 525 and 9550 and 51606 and 529 and 528 and 523) or (51382 and 51606 and 9296 and 529 and 528 and 525 and 523 and 9550) or (51382 and 9296 and 534 and 525 and 523 and 90423 and 51606 and 528) or (51382 and 9296 and 51606 and 127124 and 529 and 245973 and 525 and 523) or (51382 and 9296 and 525 and 9550 and 51606 and 529 and 523 and 528) or (51382 and 9296 and 9550 and 51606 and 529 and 523 and 526 and 528) or (51382 and 9296 and 529 and 245973 and 525 and 523 and 51606 and 9550) or (51382 and 51606 and 9296 and 534 and 245973 and 90423 and 523 and 526) or (51382 and 9296 and 529 and 245973 and 534 and 525 and 523 and 51606) or (51382 and 9296 and 525 and 90423 and 127124 and 51606 and 523 and 528) or (51382 and 9296 and 525 and 127124 and 529 and 528 and 523 and 51606) or (51382 and 51606 and 9296 and 127124 and 245973 and 525 and 90423 and 523) or (51382 and 51606 and 9296 and 529 and 525 and 523 and 127124 and 528) or (51382 and 51606 and 9296 and 127124 and 90423 and 528 and 523 and 526) or (51382 and 9296 and 529 and 525 and 523 and 51606 and 9550 and 528) or (51382 and 9296 and 534 and 245973 and 525 and 90423 and 51606 and 523) or (51382 and 9296 and 51606 and 529 and 528 and 523 and 127124 and 526) or (51382 and 9296 and 245973 and 534 and 90423 and 51606 and 523 and 526) or (51382 and 9296 and 534 and 525 and 90423 and 51606 and 523 and 528) or (51382 and 51606 and 9296 and 529 and 523 and 9550 and 528 and 526) or (51382 and 9296 and 534 and 525 and 523 and 90423 and 51606 and 528) or (51382 and 9296 and 534 and 525 and 51606 and 529 and 528 and 523) or (51382 and 51606 and 9296 and 534 and 529 and 528 and 523 and 526) or (51382 and 9296 and 534 and 51606 and 529 and 528 and 523 and 526) or (51382 and 9296 and 127124 and 528 and 523 and 90423 and 51606 and 526) or (51382 and 51606 and 9296 and 127124 and 529 and 523 and 528 and 526) or (51382 and 9296 and 534 and 245973 and 523 and 90423 and 51606 and 526) or (51382 and 9296 and 127124 and 90423 and 51606 and 523 and 526 and 528) or (51382 and 9296 and 534 and 529 and 523 and 51606 and 526 and 528) or (51382 and 9296 and 534 and 525 and 529 and 523 and 51606 and 528) or (51382 and 9296 and 51606 and 245973 and 523 and 90423 and 9550 and 526) or (51382 and 9296 and 127124 and 528 and 525 and 523 and 90423 and 51606) or (51382 and 51606 and 9296 and 534 and 525 and 90423 and 523 and 528) or (51382 and 9296 and 127124 and 523 and 90423 and 51606 and 528 and 526) or (51382 and 9296 and 127124 and 529 and 528 and 525 and 523 and 51606) or (51382 and 51606 and 9296 and 127124 and 529 and 245973 and 525 and 523) or (51382 and 9296 and 51606 and 127124 and 529 and 523 and 528 and 526) or (51382 and 51606 and 9296 and 534 and 90423 and 523 and 526 and 528) or (51382 and 9296 and 51606 and 525 and 523 and 90423 and 9550 and 528) or (51382 and 9296 and 51606 and 127124 and 529 and 528 and 523 and 526) or (51382 and 9296 and 529 and 245973 and 534 and 523 and 51606 and 526) or (51382 and 9296 and 528 and 534 and 525 and 523 and 90423 and 51606) or (51382 and 51606 and 9296 and 127124 and 245973 and 90423 and 523 and 526) or (51382 and 9296 and 51606 and 529 and 245973 and 525 and 523 and 127124) or (51382 and 51606 and 9296 and 529 and 245973 and 525 and 523 and 9550) or (51382 and 9296 and 528 and 523 and 90423 and 51606 and 127124 and 526) or (51382 and 9296 and 529 and 523 and 51606 and 9550 and 528 and 526) or (51382 and 51606 and 9296 and 534 and 529 and 525 and 523 and 528) or (51382 and 9296 and 534 and 51606 and 529 and 245973 and 525 and 523) or (51382 and 9296 and 528 and 523 and 90423 and 51606 and 9550 and 526) or (51382 and 9296 and 525 and 523 and 90423 and 51606 and 9550 and 528) or (51382 and 9296 and 534 and 90423 and 51606 and 528 and 523 and 526) or (51382 and 51606 and 9296 and 529 and 245973 and 534 and 525 and 523) or (51382 and 51606 and 9296 and 90423 and 127124 and 528 and 523 and 526) or (51382 and 9296 and 529 and 525 and 523 and 51606 and 127124 and 528) or (51382 and 51606 and 9296 and 528 and 523 and 90423 and 9550 and 526) or (51382 and 9296 and 534 and 529 and 528 and 523 and 51606 and 526) or (51382 and 9296 and 9550 and 51606 and 529 and 528 and 523 and 526) or (51382 and 51606 and 9296 and 529 and 528 and 534 and 525 and 523) or (51382 and 9296 and 127124 and 525 and 523 and 90423 and 51606 and 528) or (51382 and 9296 and 127124 and 529 and 245973 and 523 and 51606 and 526) or (51382 and 9296 and 534 and 523 and 90423 and 51606 and 528 and 526) or (51382 and 9296 and 534 and 245973 and 90423 and 51606 and 523 and 526) or (51382 and 9296 and 51606 and 528 and 525 and 523 and 90423 and 9550) or (51382 and 51606 and 9296 and 529 and 245973 and 523 and 127124 and 526) or (51382 and 51606 and 9296 and 245973 and 534 and 525 and 90423 and 523) or (51382 and 9296 and 534 and 529 and 523 and 51606 and 526 and 528) or (51382 and 9296 and 534 and 245973 and 525 and 523 and 90423 and 51606) or (51382 and 9296 and 51606 and 529 and 245973 and 523 and 9550 and 526) or (51382 and 9296 and 245973 and 534 and 525 and 523 and 90423 and 51606) or (51382 and 51606 and 9296 and 245973 and 534 and 90423 and 523 and 526) or (51382 and 9296 and 525 and 90423 and 127124 and 51606 and 528 and 523) or (51382 and 9296 and 51606 and 529 and 245973 and 534 and 523 and 526) or (51382 and 9296 and 534 and 529 and 245973 and 525 and 523 and 51606) or (51382 and 51606 and 9296 and 529 and 528 and 534 and 523 and 526) or (51382 and 9296 and 51606 and 523 and 90423 and 9550 and 528 and 526) or (51382 and 9296 and 534 and 90423 and 51606 and 528 and 523 and 526) or (51382 and 9296 and 534 and 525 and 90423 and 51606 and 523 and 528) or (51382 and 9296 and 534 and 525 and 90423 and 51606 and 528 and 523) or (51382 and 9296 and 528 and 525 and 523 and 90423 and 51606 and 127124) or (51382 and 9296 and 534 and 529 and 245973 and 523 and 51606 and 526) or (51382 and 9296 and 51606 and 528 and 523 and 90423 and 9550 and 526) or (51382 and 9296 and 127124 and 245973 and 90423 and 51606 and 523 and 526) or (51382 and 9296 and 528 and 525 and 523 and 90423 and 51606 and 9550) or (51382 and 9296 and 529 and 528 and 525 and 523 and 51606 and 9550) or (51382 and 51606 and 9296 and 534 and 529 and 245973 and 525 and 523) or (51382 and 9296 and 245973 and 525 and 523 and 90423 and 51606 and 9550) or (51382 and 9296 and 127124 and 529 and 245973 and 525 and 523 and 51606) or (51382 and 9296 and 534 and 525 and 529 and 523 and 51606 and 528) or (51382 and 51606 and 9296 and 529 and 534 and 523 and 528 and 526) or (51382 and 51606 and 9296 and 525 and 90423 and 127124 and 523 and 528) or (51382 and 9296 and 534 and 523 and 90423 and 51606 and 528 and 526) or (51382 and 51606 and 9296 and 245973 and 525 and 90423 and 127124 and 523) or (51382 and 51606 and 9296 and 127124 and 525 and 90423 and 523 and 528) or (51382 and 9296 and 523 and 90423 and 51606 and 127124 and 528 and 526) or (51382 and 9296 and 534 and 528 and 525 and 523 and 90423 and 51606) or (51382 and 51606 and 9296 and 529 and 245973 and 525 and 523 and 127124) or (51382 and 51606 and 9296 and 529 and 525 and 523 and 9550 and 528) or (51382 and 51606 and 9296 and 529 and 523 and 127124 and 528 and 526) or (51382 and 9296 and 51606 and 529 and 245973 and 525 and 523 and 9550) or (51382 and 9296 and 525 and 523 and 90423 and 51606 and 127124 and 528) or (51382 and 9296 and 245973 and 525 and 523 and 90423 and 51606 and 127124) or (51382 and 51606 and 9296 and 127124 and 529 and 528 and 525 and 523) or (51382 and 9296 and 534 and 525 and 529 and 528 and 523 and 51606) or (51382 and 51606 and 9296 and 534 and 529 and 245973 and 523 and 526) or (51382 and 9296 and 525 and 127124 and 51606 and 529 and 528 and 523))